Naphthalene degradation in Ralstonia pseudosolanacearum GMI1000
Subsystem of Ralstonia_solanacearum_GMI1000_SEED_model (cdanielmachado/carveme_paper), a genome-scale metabolic model of Ralstonia pseudosolanacearum GMI1000. It holds 8 reactions and 15 genes.
The model file names no subsystems; reactions are grouped by the subsystem or pathway that their identifiers have in BiGG, VMH, KEGG or MetaCyc, so a group may be only a fragment of its pathway.

reaction | equation | compartment | EC | gene rule | PMID
rxn04723_c0: rxn04723 | H2O + NAD + 3-Methylsalicylaldehyde <-> NADH + 2 H+ + 3-Methylsalicylate | cytosol_0 | 1.2.1.- | RS_RS09985 or WP_011001923.1 | -
rxn04712_c0: rxn04712 | Fumarate + 2-Methylnaphthalene -> Naphthyl-2-methyl-succinic acid | cytosol_0 | 4.1.99.- | WP_011000668.1 or WP_043876869.1 | -
rxn04736_c0: 2 naphthylmethanol NAD plus oxidoreductase | NAD + (2-Naphthyl)methanol <-> NADH + H+ + 2-Naphthaldehyde | cytosol_0 | 1.1.1.1 | RS_RS15725 or WP_011003995.1 or RS_RS08945 or WP_011003742.1 or RS_RS19230 or WP_011000161.1 or RS_RS22545 or RS_RS07565 or WP_011002797.1 or RS_RS03175 or WP_043876590.1 | -
rxn04737_c0: rxn04737 | H2O + NAD + 2-Naphthaldehyde <-> NADH + 2 H+ + 2-Naphthoic acid | cytosol_0 | 1.2.1.- | WP_011001923.1 or RS_RS09985 | -
rxn02107_c0: salicylaldehyde:NAD+ oxidoreductase | H2O + NAD + Salicylaldehyde <-> NADH + 2 H+ + SALC | cytosol_0 | 1.2.1.-, 1.2.1.65 | RS_RS09985 or WP_011001923.1 | -
rxn04726_c0: 1 hydroxymethylnaphthalene NAD plus oxidoreductase | NAD + 1-Naphthalenemethanol <-> NADH + H+ + 1-Naphthaldehyde | cytosol_0 | 1.1.1.1 | RS_RS15725 or RS_RS08945 or WP_011003995.1 or RS_RS19230 or WP_011003742.1 or RS_RS07565 or RS_RS22545 or WP_011000161.1 or RS_RS03175 or WP_011002797.1 or WP_043876590.1 | -
rxn04727_c0: rxn04727 | H2O + NAD + 1-Naphthaldehyde <-> NADH + 2 H+ + 1-Naphthoic acid | cytosol_0 | 1.2.1.- | RS_RS09985 or WP_011001923.1 | -
rxn04744_c0: rxn04744 | H2O + NAD + 4-Hydroxymethylsalicylaldehyde <-> NADH + 2 H+ + 4-Hydroxymethylsalicylate | cytosol_0 | 1.2.1.- | RS_RS09985 or WP_011001923.1 | -